biotin biosynthesis I in an organism or community that the file does not name
Subsystem of gapfilled_cpd10515_c0 (C-CoMP-STC/GEM-mit1002), a genome-scale metabolic model of an organism or community that the file does not name. It holds 10 reactions and 7 genes.
The model file names no subsystems; reactions are grouped by the subsystem or pathway that their identifiers have in BiGG, VMH, KEGG or MetaCyc, so a group may be only a fragment of its pathway.

reaction | equation | compartment | EC | gene rule | PMID
rxn41452_c0 | S-Adenosyl-L-methionine + Malonyl-acyl-carrierprotein- ⇌ S-Adenosyl-homocysteine + Malonyl-acp-methyl-ester | cytosol | 2.1.1.197 | 1337 | -
rxn47768_c0: 3-oxo-glutaryl-[acp] methyl ester synthase | Malonyl-acyl-carrierprotein- + Malonyl-acp-methyl-ester ⇌ CO2 + ACP + 3-Ketoglutaryl-ACP-methyl-ester | cytosol | - | 2453 or 1666 | -
rxn21857_c0: 3-oxo-glutaryl-[acp] methyl ester reductase | NADPH + H+ + 3-Ketoglutaryl-ACP-methyl-ester ⇌ NADP + 3-Hydroxyglutaryl-ACP-methyl-ester | cytosol | 1.1.1.100 | 1664 | -
rxn21858_c0: RXN-11477 | 3-Hydroxyglutaryl-ACP-methyl-ester → H2O + Enoylglutaryl-ACP-methyl-esters | cytosol | 4.2.1.59 | 988 | -
rxn21859_c0: RXN-11478 | NADPH + H+ + Enoylglutaryl-ACP-methyl-esters ⇌ NADP + Glutaryl-ACP-methyl-esters | cytosol | 1.3.1.10 | 3377 | -
rxn21860_c0: RXN-11479 | Malonyl-acyl-carrierprotein- + Glutaryl-ACP-methyl-esters → CO2 + ACP + 3-Ketopimeloyl-ACP-methyl-esters | cytosol | 2.3.1.41 | 2453 | -
rxn21861_c0: 3-oxo-pimeloyl-[acp] methyl ester reductase | NADPH + H+ + 3-Ketopimeloyl-ACP-methyl-esters ⇌ NADP + 3-hydroxypimeloyl-ACP-methyl-esters | cytosol | 1.1.1.100 | 1664 | -
rxn21862_c0: RXN-11481 | 3-hydroxypimeloyl-ACP-methyl-esters → H2O + Enoylpimeloyl-ACP-methyl-esters | cytosol | 4.2.1.59 | 988 | -
rxn21863_c0: RXN-11482 | NADPH + H+ + Enoylpimeloyl-ACP-methyl-esters ⇌ NADP + O-[S-(6-methoxycarbonylhexanoyl)pantetheine-4'-phosphoryl]-L-serine(1-) residue | cytosol | 1.3.1.10 | 3377 | -
rxn17731_c0: biotin synthase | 2 S-Adenosyl-L-methionine + L-Cysteine + Dethiobiotin → L-Alanine + 2 L-Methionine + BIOT + 2 5'-Deoxyadenosine | cytosol | 2.8.1.6 | 1335 | -

Genes: 1664, 3377, 988, 2453, 1666, 1337, 1335